Metabolic pathways - Bacillus sp. OxB-1 (part 5 of 7)
KEGG pathway baco01100
Organism: Bacillus sp. OxB-1 (Prokaryotes > Bacteria > Bacilli > Bacillus)
The steps and any description are KEGG's general ones. This genome's genes are matched to them by orthology.

Further reactions
- 2-Methoxy-6-all-trans-polyprenyl-1,4-benzoquinol <=> 5-Methoxy-2-methyl-3-(all-trans-polyprenyl)benzene-1,4-diol. S-Adenosyl-L-methionine + 2-Methoxy-6-all-trans-polyprenyl-1,4-benzoquinol <=> S-Adenosyl-L-homocysteine + 5-Methoxy-2-methyl-3-(all-trans-polyprenyl)benzene-1,4-diol (R09737, EC 2.1.1.201). Catalysed by demethylmenaquinone methyltransferase / 2-methoxy-6-polyprenyl-1,4-benzoquinol methylase: OXB_2340.
- Xylitol <=> D-Xylulose. Xylitol + NAD+ <=> D-Xylulose + NADH + H+ (R01896, EC 1.1.1.14). Catalysed by L-iditol 2-dehydrogenase: OXB_2778, OXB_2784.
- N-Succinyl-2-L-amino-6-oxoheptanedioate <=> N-Succinyl-LL-2,6-diaminoheptanedioate. N-Succinyl-LL-2,6-diaminoheptanedioate + 2-Oxoglutarate <=> N-Succinyl-2-L-amino-6-oxoheptanedioate + L-Glutamate (R04475, EC 2.6.1.17). Catalysed by acetylornithine/N-succinyldiaminopimelate aminotransferase: OXB_3554.
- trans-3-Hydroxycinnamate <=> trans-2,3-Dihydroxycinnamate. trans-3-Hydroxycinnamate + Oxygen + NADH + H+ <=> trans-2,3-Dihydroxycinnamate + H2O + NAD+ (R06787, EC 1.14.13.127). Catalysed by 3-(3-hydroxy-phenyl)propionate hydroxylase: OXB_0850.
- 4-Methylbenzyl alcohol <=> p-Tolualdehyde. 4-Methylbenzyl alcohol + NAD+ <=> p-Tolualdehyde + NADH + H+ (R05282, EC 1.1.1.90). Catalysed by aryl-alcohol dehydrogenase: OXB_0453.
- 2-Methylbenzyl alcohol <=> 2-Methylbenzaldehyde. 2-Methylbenzyl alcohol + NAD+ <=> 2-Methylbenzaldehyde + NADH + H+ (R05348, EC 1.1.1.90). Catalysed by aryl-alcohol dehydrogenase: OXB_0453.
- 3-Methylbenzyl alcohol <=> 3-Methylbenzaldehyde. 3-Methylbenzyl alcohol + NAD+ <=> 3-Methylbenzaldehyde + NADH + H+ (R05347, EC 1.1.1.90). Catalysed by aryl-alcohol dehydrogenase: OXB_0453.
- Oxaloacetate <=> L-Aspartate. L-Aspartate + 2-Oxoglutarate <=> Oxaloacetate + L-Glutamate (R00355, EC 2.6.1.1). Catalysed by aspartate aminotransferase: OXB_2369.
- Anthraniloyl-CoA <=> 2-Methylquinolin-4-ol. Anthraniloyl-CoA + 2 Malonyl-CoA <=> 2-Methylquinolin-4-ol + 3 CO2 + 3 CoA (R12049, EC 2.3.1.-). Catalysed by acyl carrier protein: OXB_2013.
- Indoleglycerol phosphate <=> Indole. Indoleglycerol phosphate <=> Indole + D-Glyceraldehyde 3-phosphate (R02340, EC 4.2.1.20). Catalysed by tryptophan synthase alpha chain: OXB_0814; tryptophan synthase beta chain: OXB_0815, OXB_3510.
- 2,3,4,5-Tetrahydrodipicolinate <=> LL-2,6-Diaminoheptanedioate. LL-2,6-Diaminoheptanedioate + 2-Oxoglutarate <=> 2,3,4,5-Tetrahydrodipicolinate + L-Glutamate + H2O (R07613, EC 2.6.1.83). Catalysed by LL-diaminopimelate aminotransferase: OXB_1328.
- Acetate <=> Acetyl-CoA. ATP + Acetate + CoA <=> AMP + Diphosphate + Acetyl-CoA (R00235, EC 6.2.1.1). Catalysed by acetyl-CoA synthetase: OXB_3292, OXB_3310.
- 2-Aminomuconate semialdehyde <=> 2-Aminomuconate. 2-Aminomuconate semialdehyde + NAD+ + H2O <=> 2-Aminomuconate + H+ + NADH (R03889, EC 1.2.1.32). Catalysed by aminomuconate-semialdehyde/2-hydroxymuconate-6-semialdehyde dehydrogenase: OXB_2507.
- 5,10-Methylenetetrahydrofolate <=> 5-Methyltetrahydrofolate. 5-Methyltetrahydrofolate + NAD+ <=> 5,10-Methylenetetrahydrofolate + NADH + H+ (R07168, EC 1.5.1.54). Catalysed by methionine synthase / methylenetetrahydrofolate reductase (NADH): OXB_0745.
- 2-Oxo-3-hydroxy-4-phosphobutanoate <=> O-Phospho-4-hydroxy-L-threonine. O-Phospho-4-hydroxy-L-threonine + 2-Oxoglutarate <=> 2-Oxo-3-hydroxy-4-phosphobutanoate + L-Glutamate (R05085, EC 2.6.1.52). Catalysed by phosphoserine aminotransferase: OXB_0370.
- Fumarate <=> Succinate. Fumarate + Coenzyme M + Coenzyme B <=> Succinate + Coenzyme M 7-mercaptoheptanoylthreonine-phosphate heterodisulfide (R10660, EC 1.3.4.1). Catalysed by fumarate reductase (CoM/CoB) subunit A: OXB_3153.
- Adenosine <=> Inosine. Adenosine + H2O <=> Inosine + Ammonia (R01560, EC 3.5.4.4). Catalysed by purine-nucleoside/S-methyl-5'-thioadenosine phosphorylase / adenosine deaminase: OXB_0885.
- Inosine <=> Hypoxanthine. Inosine + Orthophosphate <=> Hypoxanthine + alpha-D-Ribose 1-phosphate (R01863, EC 2.4.2.1). Catalysed by purine-nucleoside phosphorylase: OXB_2531; purine-nucleoside/S-methyl-5'-thioadenosine phosphorylase / adenosine deaminase: OXB_0885.
- Thiamin monophosphate <=> Thiamine. Thiamin monophosphate + H2O <=> Thiamine + Orthophosphate (R02135, EC 3.1.3.1, 3.1.3.100). Catalysed by alkaline phosphatase: OXB_3578; ribosome biogenesis GTPase / thiamine phosphate phosphatase: OXB_2000.
- Thiamine <=> Thiamin diphosphate. ATP + Thiamine <=> AMP + Thiamin diphosphate (R00619, EC 2.7.6.2). Catalysed by thiamine pyrophosphokinase: OXB_2002.
- 2-trans,6-trans-Farnesal <=> Farnesoic acid. 2-trans,6-trans-Farnesal + NAD+ + H2O <=> Farnesoic acid + NADH + H+ (R08146, EC 1.2.1.3). Catalysed by aldehyde dehydrogenase (NAD+): OXB_0397, OXB_0451, OXB_0591, OXB_1200, OXB_1856, OXB_3173, OXB_3335, OXB_3499.
- 3-Ureidopropionate <=> beta-Alanine. 3-Ureidopropionate + H2O <=> beta-Alanine + CO2 + Ammonia (R00905, EC 3.5.1.6). Catalysed by beta-ureidopropionase / N-carbamoyl-L-amino-acid hydrolase: OXB_1324.
- (R)-3-Ureidoisobutyrate <=> (R)-3-Amino-2-methylpropanoate. (R)-3-Ureidoisobutyrate + H2O <=> (R)-3-Amino-2-methylpropanoate + CO2 + Ammonia (R04666, EC 3.5.1.6). Catalysed by beta-ureidopropionase / N-carbamoyl-L-amino-acid hydrolase: OXB_1324.
- N-Formimino-L-glutamate <=> L-Glutamate. N-Formimino-L-glutamate + H2O <=> L-Glutamate + Formamide (R02285, EC 3.5.3.8). Catalysed by formiminoglutamase: OXB_2209.
- L-Threonine <=> 2-Oxobutanoate. L-Threonine <=> 2-Oxobutanoate + Ammonia (R00996, EC 4.3.1.19). Catalysed by threonine dehydratase: OXB_1505, OXB_2634.
- Pimelate <=> Pimeloyl-CoA. ATP + Pimelate + CoA <=> AMP + Diphosphate + Pimeloyl-CoA (R03209, EC 6.2.1.14). Catalysed by 6-carboxyhexanoate--CoA ligase: OXB_3347.
- Ammonia <=> L-Glutamine. ATP + L-Glutamate + Ammonia <=> ADP + Orthophosphate + L-Glutamine (R00253, EC 6.3.1.2). Catalysed by glutamine synthetase: OXB_2220.
- (2R)-3-Sulfolactate <=> 3-Sulfopyruvate. (2R)-3-Sulfolactate + NAD+ <=> 3-Sulfopyruvate + NADH + H+ (R07136, EC 1.1.1.37). Catalysed by malate dehydrogenase: OXB_0396, OXB_1308, OXB_3266.
- L-Arginine <=> L-Ornithine + Urea. L-Arginine + H2O <=> L-Ornithine + Urea (R00551, EC 3.5.3.1). Catalysed by arginase: OXB_0636.
- D-glycero-beta-D-manno-Heptose 1,7-bisphosphate <=> D-glycero-beta-D-manno-Heptose 1-phosphate. D-glycero-beta-D-manno-Heptose 1,7-bisphosphate + H2O <=> D-glycero-beta-D-manno-Heptose 1-phosphate + Orthophosphate (R05647, EC 3.1.3.82). Catalysed by D-glycero-D-manno-heptose 1,7-bisphosphate phosphatase: OXB_2651.
- Homogentisate <=> 4-Maleylacetoacetate. Homogentisate + Oxygen <=> 4-Maleylacetoacetate (R02519, EC 1.13.11.5). Catalysed by homogentisate 1,2-dioxygenase: OXB_0114.
- 4-Fumarylacetoacetate <=> Acetoacetate + Fumarate. Acetoacetate + Fumarate <=> 4-Fumarylacetoacetate + H2O (R01364, EC 3.7.1.2). Catalysed by fumarylacetoacetase: OXB_0106.
- Propanoyl-CoA <=> Propenoyl-CoA. Electron-transferring flavoprotein + Propanoyl-CoA <=> Reduced electron-transferring flavoprotein + Propenoyl-CoA (R04432, EC 1.3.8.1). Catalysed by butyryl-CoA dehydrogenase: OXB_1403.
- O-Phospho-L-homoserine <=> L-Threonine. O-Phospho-L-homoserine + H2O <=> L-Threonine + Orthophosphate (R01466, EC 4.2.3.1). Catalysed by threonine synthase: OXB_0991.
- L-Serine <=> Pyruvate. L-Serine <=> Pyruvate + Ammonia (R00220, EC 4.3.1.17, 4.3.1.19). Catalysed by L-serine dehydratase: OXB_2006, OXB_2007; threonine dehydratase: OXB_1505, OXB_2634.
- 3-Aminopropanal <=> beta-Alanine. 3-Aminopropanal + NAD+ + H2O <=> beta-Alanine + NADH + H+ (R00904, EC 1.2.1.3). Catalysed by aldehyde dehydrogenase (NAD+): OXB_0397, OXB_0451, OXB_0591, OXB_1200, OXB_1856, OXB_3173, OXB_3335, OXB_3499.
- 8-Amino-7-(carboxyamino)nonanoate <=> Dethiobiotin. 8-Amino-7-(carboxyamino)nonanoate + ATP <=> Dethiobiotin + ADP + Orthophosphate (R12934, EC 6.3.3.3). Catalysed by dethiobiotin synthetase: OXB_3535.
- Decaprenol phosphate + UDP-N-acetyl-D-glucosamine <=> GlcNAc-pyrophosphoryldecaprenol. UDP-N-acetyl-D-glucosamine + Decaprenol phosphate <=> UMP + GlcNAc-pyrophosphoryldecaprenol (R12075, EC 2.7.8.35). Catalysed by UDP-GlcNAc:undecaprenyl-phosphate/decaprenyl-phosphate GlcNAc-1-phosphate transferase: OXB_1651.
- 1D-myo-Inositol 3-phosphate <=> myo-Inositol. 1D-myo-Inositol 3-phosphate + H2O <=> myo-Inositol + Orthophosphate (R01187, EC 3.1.3.25). Catalysed by myo-inositol-1(or 4)-monophosphatase: OXB_1910.
- N4-Acetylaminobutanal <=> 4-Acetamidobutanoate. N4-Acetylaminobutanal + NAD+ + H2O <=> 4-Acetamidobutanoate + NADH + H+ (R05050, EC 1.2.1.3). Catalysed by aldehyde dehydrogenase (NAD+): OXB_0397, OXB_0451, OXB_0591, OXB_1200, OXB_1856, OXB_3173, OXB_3335, OXB_3499.
- UDP-alpha-D-galactose <=> UDP-glucose. UDP-glucose <=> UDP-alpha-D-galactose (R00291, EC 5.1.3.2). Catalysed by UDP-glucose 4-epimerase: OXB_0094.
- 1-Acyl-sn-glycerol 3-phosphate <=> Phosphatidate. Phosphatidate + CoA <=> 1-Acyl-sn-glycerol 3-phosphate + Acyl-CoA (R02241, EC 2.3.1.51). Catalysed by 1-acyl-sn-glycerol-3-phosphate acyltransferase: OXB_2329.
- [Lipoyl-carrier protein E2]-N6-octanoyl-L-lysine <=> Enzyme N6-(dihydrolipoyl)lysine. [Lipoyl-carrier protein E2]-N6-octanoyl-L-lysine + [Fe-S] cluster scaffold protein carrying a [4Fe-4S]2+ cluster + 2 S-Adenosyl-L-methionine + 2 Reduced [2Fe-2S] ferredoxin + 8 H+ <=> Enzyme N6-(dihydrolipoyl)lysine + [Fe-S] cluster scaffold protein + 2 Hydrogen sulfide + 4 Fe2+ + 2 L-Methionine + 2 5'-Deoxyadenosine + 2 Oxidized [2Fe-2S] ferredoxin (R12423, EC 2.8.1.8). Catalysed by lipoyl synthase: OXB_0059.
- 2,5-Dioxopentanoate <=> 2-Oxoglutarate. 2,5-Dioxopentanoate + NADP+ + H2O <=> 2-Oxoglutarate + NADPH + H+ (R00264, EC 1.2.1.3). Catalysed by aldehyde dehydrogenase (NAD+): OXB_0397, OXB_0451, OXB_0591, OXB_1200, OXB_1856, OXB_3173, OXB_3335, OXB_3499.
- D-glycero-alpha-D-manno-Heptose 1,7-bisphosphate <=> D-glycero-alpha-D-manno-Heptose 1-phosphate. D-glycero-alpha-D-manno-Heptose 1,7-bisphosphate + H2O <=> D-glycero-alpha-D-manno-Heptose 1-phosphate + Orthophosphate (R09771, EC 3.1.3.83). Catalysed by D-glycero-D-manno-heptose 1,7-bisphosphate phosphatase: OXB_2651.
- alpha-D-Glucose 6-phosphate <=> D-Glucose 1-phosphate. D-Glucose 1-phosphate <=> alpha-D-Glucose 6-phosphate (R00959, EC 5.4.2.2). Catalysed by phosphoglucomutase: OXB_0093.
- Benzyl alcohol <=> Benzaldehyde. Benzyl alcohol + NAD+ <=> Benzaldehyde + NADH + H+ (R01763, EC 1.1.1.90). Catalysed by aryl-alcohol dehydrogenase: OXB_0453.
- L-Arogenate <=> L-Phenylalanine. L-Arogenate <=> L-Phenylalanine + H2O + CO2 (R00691, EC 4.2.1.51, 4.2.1.91). Catalysed by cyclohexadienyl dehydratase: OXB_2668; prephenate dehydratase: OXB_1543, OXB_3093.
- L-Glutamate 5-semialdehyde <=> L-Glutamate. L-Glutamate 5-semialdehyde + NADP+ + H2O <=> L-Glutamate + NADPH + H+ (R13148, EC 1.2.1.88). Catalysed by 1-pyrroline-5-carboxylate dehydrogenase: OXB_0024.
- D-Glucose 1-phosphate <=> D-Glucose 6-phosphate (R08639, EC 5.4.2.2). Catalysed by phosphoglucomutase: OXB_0093.
- Hexadecanoic acid <=> Palmitoyl-CoA. ATP + Hexadecanoic acid + CoA <=> AMP + Palmitoyl-CoA + Diphosphate (R01280, EC 6.2.1.3). Catalysed by long-chain-fatty-acid---CoA ligase: OXB_0284, OXB_0598, OXB_0602, OXB_1672, OXB_3207.
- D-Ribose 5-phosphate <=> 5-Phospho-alpha-D-ribose 1-diphosphate. ATP + D-Ribose 5-phosphate <=> AMP + 5-Phospho-alpha-D-ribose 1-diphosphate (R01049, EC 2.7.6.1). Catalysed by ribose-phosphate pyrophosphokinase: OXB_1026.
- D-Ribose 5-phosphate + D-Glyceraldehyde 3-phosphate + L-Glutamine <=> Pyridoxal phosphate. D-Ribose 5-phosphate + D-Glyceraldehyde 3-phosphate + L-Glutamine <=> Pyridoxal phosphate + L-Glutamate + 3 H2O + Orthophosphate (R10089, EC 4.3.3.6). Catalysed by pyridoxal 5'-phosphate synthase pdxS subunit: OXB_0984.
- 2-Oxoadipate <=> Glutaryl-CoA. 2-Oxoadipate + CoA + NAD+ <=> Glutaryl-CoA + CO2 + NADH + H+ (R01933, EC 1.2.1.-). Catalysed by dihydrolipoyl dehydrogenase: OXB_1906, OXB_2732; 2-oxoglutarate dehydrogenase E2 component (dihydrolipoamide succinyltransferase): OXB_2542.
- Malonyl-[acyl-carrier protein] + Hexadecanoyl-[acp] <=> 3-Oxostearoyl-[acp]. Hexadecanoyl-[acp] + Malonyl-[acyl-carrier protein] <=> 3-Oxostearoyl-[acp] + Acyl-carrier protein + CO2 (R07762, EC 2.3.1.179). Catalysed by 3-oxoacyl-[acyl-carrier-protein] synthase II: OXB_1799.
- 3-Oxostearoyl-[acp] <=> (3R)-3-Hydroxyoctadecanoyl-[acyl-carrier protein]. 3-Oxostearoyl-[acp] + NADPH + H+ <=> (3R)-3-Hydroxyoctadecanoyl-[acyl-carrier protein] + NADP+ (R07763, EC 1.1.1.100). Catalysed by 3-oxoacyl-[acyl-carrier protein] reductase: OXB_0592, OXB_0781, OXB_1758, OXB_2012, OXB_2112, OXB_2602, OXB_3558.
- (3R)-3-Hydroxyoctadecanoyl-[acyl-carrier protein] <=> (2E)-Octadecenoyl-[acp]. (3R)-3-Hydroxyoctadecanoyl-[acyl-carrier protein] <=> (2E)-Octadecenoyl-[acp] + H2O (R07764, EC 2.3.1.-, 4.2.1.-). Catalysed by 3-hydroxyacyl-[acyl-carrier-protein] dehydratase: OXB_1455.
- (2E)-Octadecenoyl-[acp] <=> Octadecanoyl-[acyl-carrier protein]. (2E)-Octadecenoyl-[acp] + NADH + H+ <=> Octadecanoyl-[acyl-carrier protein] + NAD+ (R07765, EC 1.3.1.9). Catalysed by enoyl-[acyl-carrier protein] reductase I: OXB_3559; enoyl-[acyl-carrier protein] reductase II: OXB_1206.
- Octanoic acid <=> [Lipoyl-carrier protein E2]-N6-octanoyl-L-lysine. ATP + Octanoic acid + Lipoyl-carrier protein E2 <=> [Lipoyl-carrier protein E2]-N6-octanoyl-L-lysine + AMP + Diphosphate (R12429, EC 6.3.1.20). Catalysed by lipoate---protein ligase: OXB_1667.
- Retinol <=> Retinal. Retinol + NAD+ <=> Retinal + NADH + H+ (R02124, EC 1.1.1.1). Catalysed by S-(hydroxymethyl)glutathione dehydrogenase / alcohol dehydrogenase: OXB_0569; alcohol dehydrogenase, propanol-preferring: OXB_2387.
- CoA <=> Acyl-carrier protein. CoA + Apo-[acyl-carrier protein] <=> Adenosine 3',5'-bisphosphate + Acyl-carrier protein (R01625, EC 2.7.8.7). Catalysed by holo-[acyl-carrier protein] synthase: OXB_0476.
- Acetoacetyl-CoA <=> Acetoacetate. Succinyl-CoA + Acetoacetate <=> Succinate + Acetoacetyl-CoA (R00410, EC 2.8.3.5). Catalysed by 3-oxoacid CoA-transferase subunit A: OXB_2689, OXB_3340; 3-oxoacid CoA-transferase subunit B: OXB_2688, OXB_3339.
- Acetoacetyl-CoA <=> Acetoacetate. Acetoacetyl-CoA + Acetate <=> Acetoacetate + Acetyl-CoA (R01359, EC 2.8.3.8). Catalysed by acetate CoA-transferase: OXB_2770.
- Acetoacetyl-CoA <=> (S)-3-Hydroxybutanoyl-CoA. (S)-3-Hydroxybutanoyl-CoA + NADP+ <=> Acetoacetyl-CoA + NADPH + H+ (R01976, EC 1.1.1.157). Catalysed by 3-hydroxybutyryl-CoA dehydrogenase: OXB_0600, OXB_0836, OXB_1167, OXB_1201, OXB_1401.
- (R)-3-Hydroxybutanoyl-CoA <=> Poly-beta-hydroxybutyrate. n (R)-3-Hydroxybutanoyl-CoA <=> Poly-beta-hydroxybutyrate + n CoA (R04254, EC 2.3.1.304). Catalysed by poly[(R)-3-hydroxyalkanoate] polymerase subunit PhaC: OXB_2253.
- 3-Oxopropanoate <=> beta-Alanine. beta-Alanine + 2-Oxoglutarate <=> 3-Oxopropanoate + L-Glutamate (R00908, EC 2.6.1.19). Catalysed by 4-aminobutyrate aminotransferase: OXB_3541.
- Propanoyl-CoA <=> Propanoyl phosphate. Propanoyl-CoA + Orthophosphate <=> Propanoyl phosphate + CoA (R00921, EC 2.3.1.8). Catalysed by phosphate acetyltransferase: OXB_1379; putative phosphotransacetylase: OXB_0417, OXB_1305.
- Propanoyl-CoA <=> 2-Methylacetoacetyl-CoA. Propanoyl-CoA + Acetyl-CoA <=> CoA + 2-Methylacetoacetyl-CoA (R00927, EC 2.3.1.16). Catalysed by acetyl-CoA acyltransferase: OXB_0081, OXB_1248.
- Propanoyl-CoA <=> Enzyme N6-(S-propyldihydrolipoyl)lysine. Propanoyl-CoA + Enzyme N6-(dihydrolipoyl)lysine <=> CoA + Enzyme N6-(S-propyldihydrolipoyl)lysine (R10998, EC 2.3.1.168). Catalysed by 2-oxoisovalerate dehydrogenase E2 component (dihydrolipoyl transacylase): OXB_2729, OXB_2919.
- Fumarate <=> L-Aspartate. L-Aspartate <=> Fumarate + Ammonia (R00490, EC 4.3.1.1). Catalysed by aspartate ammonia-lyase: OXB_1686.
- L-Glutamate <=> L-Glutamine. L-Glutamine + H2O <=> L-Glutamate + Ammonia (R00256, EC 3.5.1.2, 6.3.5.5). Catalysed by carbamoyl-phosphate synthase large subunit: OXB_1982; carbamoyl-phosphate synthase small subunit: OXB_1981; phosphoribosylformylglycinamidine synthase subunit PurQ / glutaminase: OXB_0347.
- L-Glutamate <=> D-Glutamate (R00260, EC 5.1.1.3). Catalysed by glutamate racemase: OXB_3193.
- L-Glutamate <=> (S)-1-Pyrroline-5-carboxylate. (S)-1-Pyrroline-5-carboxylate + NAD+ + 2 H2O <=> L-Glutamate + NADH + H+ (R00707, EC 1.2.1.88). Catalysed by 1-pyrroline-5-carboxylate dehydrogenase: OXB_0024.
- 2-Oxoglutarate <=> L-Glutamate. L-Glutamate + NAD+ + H2O <=> 2-Oxoglutarate + Ammonia + NADH + H+ (R00243, EC 1.4.1.2). Catalysed by glutamate dehydrogenase: OXB_0022.
- Glyoxylate <=> Glycolate. Glycolate + NADP+ <=> Glyoxylate + NADPH + H+ (R00465, EC 1.1.1.79). Catalysed by glyoxylate/hydroxypyruvate/2-ketogluconate reductase: OXB_2645.
- (4R)-4-Hydroxy-2-oxoglutarate <=> L-erythro-4-Hydroxyglutamate. L-erythro-4-Hydroxyglutamate + 2-Oxoglutarate <=> (4R)-4-Hydroxy-2-oxoglutarate + L-Glutamate (R05052, EC 2.6.1.1). Catalysed by aspartate aminotransferase: OXB_2369.
- L-erythro-4-Hydroxyglutamate <=> L-1-Pyrroline-3-hydroxy-5-carboxylate. L-1-Pyrroline-3-hydroxy-5-carboxylate + NAD+ + 2 H2O <=> L-erythro-4-Hydroxyglutamate + NADH + H+ (R04444, EC 1.2.1.88). Catalysed by 1-pyrroline-5-carboxylate dehydrogenase: OXB_0024.
- L-erythro-4-Hydroxyglutamate <=> L-1-Pyrroline-3-hydroxy-5-carboxylate. L-1-Pyrroline-3-hydroxy-5-carboxylate + NADP+ + 2 H2O <=> L-erythro-4-Hydroxyglutamate + NADPH + H+ (R04445, EC 1.2.1.88). Catalysed by 1-pyrroline-5-carboxylate dehydrogenase: OXB_0024.
- L-erythro-4-Hydroxyglutamate <=> L-4-Hydroxyglutamate semialdehyde. L-erythro-4-Hydroxyglutamate + NADH + H+ <=> L-4-Hydroxyglutamate semialdehyde + NAD+ + H2O (R05051, EC 1.2.1.88). Catalysed by 1-pyrroline-5-carboxylate dehydrogenase: OXB_0024.
- (4R)-4-Hydroxy-2-oxoglutarate <=> L-erythro-4-Hydroxyglutamate. D-Aspartate + (4R)-4-Hydroxy-2-oxoglutarate <=> Oxaloacetate + L-erythro-4-Hydroxyglutamate (R05053, EC 2.6.1.21). Catalysed by D-alanine transaminase: OXB_3331.
- Glyoxylate <=> Glycolate. Glycolate + Acceptor <=> Glyoxylate + Reduced acceptor (R00476, EC 1.1.99.14). Catalysed by glycolate dehydrogenase FAD-linked subunit: OXB_0873; glycolate dehydrogenase iron-sulfur subunit: OXB_0872.
- Pyridoxine <=> Pyridoxine phosphate. ATP + Pyridoxine <=> ADP + Pyridoxine phosphate (R01909, EC 2.7.1.35). Catalysed by pyridoxine kinase: OXB_0654, OXB_1371.
- Glycine <=> L-Threonine. L-Threonine <=> Glycine + Acetaldehyde (R00751, EC 4.1.2.48). Catalysed by threonine aldolase: OXB_0135.
- Hydrogen cyanide <=> Ammonia. Hydrogen cyanide + 2 H2O <=> Ammonia + Formate (R00152, EC 3.5.5.-). Catalysed by cyanide dihydratase: OXB_1096.
- L-Aspartate <=> D-Aspartate (R00491, EC 5.1.1.13). Catalysed by aspartate racemase: OXB_0271.
- (S)-Lactate <=> Acetate. (S)-Lactate + Oxygen <=> Acetate + CO2 + H2O (R00319, EC 1.13.12.4). Catalysed by lactate 2-monooxygenase: OXB_1571.
- Acetate <=> Acetyl adenylate. ATP + Acetate <=> Diphosphate + Acetyl adenylate (R00316, EC 6.2.1.1). Catalysed by acetyl-CoA synthetase: OXB_3292, OXB_3310.
- Acetyl adenylate <=> Acetyl-CoA. Acetyl adenylate + CoA <=> AMP + Acetyl-CoA (R00236, EC 6.2.1.1). Catalysed by acetyl-CoA synthetase: OXB_3292, OXB_3310.
- Acetaldehyde <=> Acetate. Acetaldehyde + NAD+ + H2O <=> Acetate + NADH + H+ (R00710, EC 1.2.1.3). Catalysed by aldehyde dehydrogenase (NAD+): OXB_0397, OXB_0451, OXB_0591, OXB_1200, OXB_1856, OXB_3173, OXB_3335, OXB_3499.
- Acetaldehyde <=> Acetate. Acetaldehyde + NADP+ + H2O <=> Acetate + NADPH + H+ (R00711, EC 1.2.1.-). Catalysed by aldehyde dehydrogenase: OXB_0754, OXB_2388.
- (S)-Lactate <=> Lactoyl-CoA. Lactoyl-CoA + Propanoate <=> (S)-Lactate + Propanoyl-CoA (R01449, EC 2.8.3.1). Catalysed by propionate CoA-transferase: OXB_3154.
- Pyruvate <=> (R)-Lactate. (R)-Lactate + 2 Ferricytochrome c <=> Pyruvate + 2 Ferrocytochrome c + 2 H+ (R00197, EC 1.1.2.4). Catalysed by D-lactate dehydrogenase (cytochrome): OXB_0660, OXB_1123.
- Pyruvate <=> Acetyl-CoA. Pyruvate + CoA + NAD+ <=> Acetyl-CoA + CO2 + NADH + H+ (R00209, EC 1.2.1.104). Catalysed by pyruvate dehydrogenase E1 component subunit alpha: OXB_1903; pyruvate dehydrogenase E1 component subunit beta: OXB_1904; dihydrolipoyl dehydrogenase: OXB_1906, OXB_2732; pyruvate dehydrogenase E2 component (dihydrolipoyllysine-residue acetyltransferase): OXB_1905.
- Pyruvate <=> L-Cysteine. L-Cysteine + H2O <=> Hydrogen sulfide + Pyruvate + Ammonia (R00782, EC 4.4.1.13). Catalysed by cysteine-S-conjugate beta-lyase: OXB_0367; cysteine-S-conjugate beta-lyase: OXB_0029.
- L-Cystine <=> Thiocysteine. L-Cystine + H2O <=> Pyruvate + Ammonia + Thiocysteine (R02408, EC 4.4.1.13). Catalysed by cysteine-S-conjugate beta-lyase: OXB_0367; cysteine-S-conjugate beta-lyase: OXB_0029.
- L-Cysteate <=> 3-Sulfopyruvate. L-Cysteate + 2-Oxoglutarate <=> 3-Sulfopyruvate + L-Glutamate (R02433, EC 2.6.1.1). Catalysed by aspartate aminotransferase: OXB_2369.
- Pyruvate <=> D-Alanine. D-Alanine + 2-Oxoglutarate <=> Pyruvate + D-Glutamate (R01148, EC 2.6.1.21). Catalysed by D-alanine transaminase: OXB_3331.
- D-Alanine <=> D-Alanyl-D-alanine. ATP + 2 D-Alanine <=> ADP + Orthophosphate + D-Alanyl-D-alanine (R01150, EC 6.3.2.4). Catalysed by D-alanine-D-alanine ligase: OXB_0483.
- Pyruvate <=> D-Alanine. D-Amino acid + Pyruvate <=> 2-Oxo acid + D-Alanine (R01344, EC 2.6.1.21). Catalysed by D-alanine transaminase: OXB_3331.
- Pyruvate <=> Mercaptopyruvate. Mercaptopyruvate + Thioredoxin <=> Hydrogen sulfide + Pyruvate + Thioredoxin disulfide (R03105, EC 2.8.1.2). Catalysed by thiosulfate/3-mercaptopyruvate sulfurtransferase: OXB_2488.
- 3-Sulfinylpyruvate <=> 3-Sulfino-L-alanine. 3-Sulfino-L-alanine + 2-Oxoglutarate <=> 3-Sulfinylpyruvate + L-Glutamate (R02619, EC 2.6.1.1). Catalysed by aspartate aminotransferase: OXB_2369.
- L-Cysteine + [Enzyme]-cysteine <=> [Enzyme]-S-sulfanylcysteine. [Enzyme]-cysteine + L-Cysteine <=> [Enzyme]-S-sulfanylcysteine + L-Alanine (R07460, EC 2.8.1.7). Catalysed by cysteine desulfurase: OXB_2494, OXB_3062, OXB_3295.
- Mercaptopyruvate <=> L-Cysteine. L-Cysteine + 2-Oxoglutarate <=> Mercaptopyruvate + Glutamate (R00896, EC 2.6.1.1). Catalysed by aspartate aminotransferase: OXB_2369.
- Phosphoenolpyruvate <=> Pyruvate. Nucleoside triphosphate + Pyruvate <=> NDP + Phosphoenolpyruvate (R02320, EC 2.7.1.40). Catalysed by pyruvate kinase: OXB_3271.
- Oxaloacetate <=> L-Aspartate. L-Aspartate + H2O + Oxygen <=> Oxaloacetate + Ammonia + Hydrogen peroxide (R00357, EC 1.4.3.16). Catalysed by L-aspartate oxidase: OXB_2495.
- Glyoxylate <=> Glycolate. Glycolate + NAD+ <=> Glyoxylate + NADH + H+ (R00717, EC 1.1.1.26). Catalysed by glyoxylate reductase: OXB_1311, OXB_3150.
- 2-Oxoglutarate <=> Succinyl-CoA. 2-Oxoglutarate + CoA + NAD+ <=> Succinyl-CoA + CO2 + NADH + H+ (R08549, EC 1.2.1.105). Catalysed by 2-oxoglutarate dehydrogenase E1 component: OXB_2541; dihydrolipoyl dehydrogenase: OXB_1906, OXB_2732; 2-oxoglutarate dehydrogenase E2 component (dihydrolipoamide succinyltransferase): OXB_2542.
- D-Glutamate <=> D-Glutamine. D-Glutamine + H2O <=> D-Glutamate + Ammonia (R01579, EC 3.5.1.2). Catalysed by phosphoribosylformylglycinamidine synthase subunit PurQ / glutaminase: OXB_0347.
- trans,trans-Farnesyl diphosphate <=> Squalene. 2 trans,trans-Farnesyl diphosphate + NADPH + H+ <=> Squalene + 2 Diphosphate + NADP+ (R06223, EC 2.5.1.21). Catalysed by farnesyl-diphosphate farnesyltransferase: OXB_0648.
- 2-Hydroxy-6-oxoocta-2,4,7-trienoate <=> 3-Vinylcatechol. 3-Vinylcatechol + Oxygen <=> 2-Hydroxy-6-oxoocta-2,4,7-trienoate (R05404, EC 1.13.11.2). Catalysed by catechol 2,3-dioxygenase: OXB_0861.
- 2-Methylpropanoyl-CoA <=> 2-Methylprop-2-enoyl-CoA. 2-Methylpropanoyl-CoA + Acceptor <=> 2-Methylprop-2-enoyl-CoA + Reduced acceptor (R02661, EC 1.3.8.1, 1.3.8.7). Catalysed by butyryl-CoA dehydrogenase: OXB_1403; acyl-CoA dehydrogenase: OXB_1250.
- 2-Methylprop-2-enoyl-CoA <=> (S)-3-Hydroxyisobutyryl-CoA. 2-Methylprop-2-enoyl-CoA + H2O <=> (S)-3-Hydroxyisobutyryl-CoA (R04224, EC 4.2.1.17). Catalysed by enoyl-CoA hydratase: OXB_1198.
- (S)-Methylmalonate semialdehyde <=> Methylmalonate. (S)-Methylmalonate semialdehyde + NAD+ + H2O <=> Methylmalonate + NADH + H+ (R03869, EC 1.2.1.3). Catalysed by aldehyde dehydrogenase (NAD+): OXB_0397, OXB_0451, OXB_0591, OXB_1200, OXB_1856, OXB_3173, OXB_3335, OXB_3499.
- 2-Methylpropanoyl-CoA <=> [Dihydrolipoyllysine-residue (2-methylpropanoyl)transferase] S-(2-methylpropanoyl)dihydrolipoyllysine. 2-Methylpropanoyl-CoA + Enzyme N6-(dihydrolipoyl)lysine <=> CoA + [Dihydrolipoyllysine-residue (2-methylpropanoyl)transferase] S-(2-methylpropanoyl)dihydrolipoyllysine (R02662, EC 2.3.1.168). Catalysed by 2-oxoisovalerate dehydrogenase E2 component (dihydrolipoyl transacylase): OXB_2729, OXB_2919.
- D-Phenylalanine <=> Phenylpyruvate. D-Phenylalanine + 2-Oxoglutarate <=> Phenylpyruvate + D-Glutamate (R01582, EC 2.6.1.21). Catalysed by D-alanine transaminase: OXB_3331.
- L-Phenylalanine <=> Phenylpyruvate. L-Phenylalanine + H2O + NAD+ <=> Phenylpyruvate + Ammonia + NADH + H+ (R00688, EC 1.4.1.20). Catalysed by phenylalanine dehydrogenase: OXB_2922.
- 2-Phenylacetamide <=> Phenylacetic acid. 2-Phenylacetamide + H2O <=> Phenylacetic acid + Ammonia (R02540, EC 3.5.1.4). Catalysed by amidase: OXB_0769, OXB_1516, OXB_1528.
- 2,5-Dihydroxybenzoate <=> Maleylpyruvate. 2,5-Dihydroxybenzoate + Oxygen <=> Maleylpyruvate (R02656, EC 1.13.11.4). Catalysed by gentisate 1,2-dioxygenase: OXB_0839.
- 3-Fumarylpyruvate <=> Fumarate + Pyruvate. 3-Fumarylpyruvate + H2O <=> Fumarate + Pyruvate (R01085, EC 3.7.1.5). Catalysed by acylpyruvate hydrolase: OXB_0840.
- L-Tyrosine <=> 3-(4-Hydroxyphenyl)pyruvate. L-Tyrosine + H2O + NAD+ <=> 3-(4-Hydroxyphenyl)pyruvate + Ammonia + NADH + H+ (R09830, EC 1.4.1.20). Catalysed by phenylalanine dehydrogenase: OXB_2922.
- 4-Hydroxyphenylacetate <=> 3,4-Dihydroxyphenylacetate. 4-Hydroxyphenylacetate + Oxygen + NADH + H+ <=> 3,4-Dihydroxyphenylacetate + NAD+ + H2O (R02698, EC 1.14.14.9). Catalysed by 4-hydroxyphenylacetate 3-monooxygenase: OXB_2499, OXB_2686, OXB_3446, OXB_3454; FAD reductase [NAD(P)H]: OXB_0115.
- (Z)-Phenylacetaldehyde oxime <=> Phenylacetonitrile. (Z)-Phenylacetaldehyde oxime <=> Phenylacetonitrile + H2O (R07638, EC 4.8.1.4). Catalysed by phenylacetaldoxime dehydratase: OXB_1097.
- 4-Hydroxy-3-methoxy-benzaldehyde <=> Vanillate. 4-Hydroxy-3-methoxy-benzaldehyde + NAD+ + H2O <=> Vanillate + NADH + H+ (R05699, EC 1.2.1.67). Catalysed by vanillin dehydrogenase: OXB_0406.
- Ferulate <=> Feruloyl-CoA. Ferulate + CoA + ATP <=> Feruloyl-CoA + Products of ATP breakdown (R05744, EC 6.2.1.34). Catalysed by trans-feruloyl-CoA synthase: OXB_2601, OXB_2613.
- Itaconate <=> Itaconyl-CoA. ATP + Itaconate + CoA <=> ADP + Orthophosphate + Itaconyl-CoA (R02404, EC 6.2.1.5). Catalysed by succinyl-CoA synthetase alpha subunit: OXB_2030; succinyl-CoA synthetase beta subunit: OXB_2029.
- Glycerone phosphate <=> Methylglyoxal. Glycerone phosphate <=> Methylglyoxal + Orthophosphate (R01016, EC 4.2.3.3). Catalysed by methylglyoxal synthase: OXB_0199.
- GTP <=> Guanosine 3'-diphosphate 5'-triphosphate. ATP + GTP <=> AMP + Guanosine 3'-diphosphate 5'-triphosphate (R00429, EC 2.7.6.5). Catalysed by GTP diphosphokinase / guanosine-3',5'-bis(diphosphate) 3'-diphosphatase: OXB_3077; GTP pyrophosphokinase: OXB_1820.
- Guanosine 3',5'-bis(diphosphate) <=> GDP. Guanosine 3',5'-bis(diphosphate) + H2O <=> GDP + Diphosphate (R00336, EC 3.1.7.2). Catalysed by GTP diphosphokinase / guanosine-3',5'-bis(diphosphate) 3'-diphosphatase: OXB_3077.
- GDP <=> GTP. GTP + Pyruvate <=> GDP + Phosphoenolpyruvate (R00430, EC 2.7.1.40). Catalysed by pyruvate kinase: OXB_3271.
- Guanine <=> GMP. GMP + Diphosphate <=> Guanine + 5-Phospho-alpha-D-ribose 1-diphosphate (R01229, EC 2.4.2.22, 2.4.2.8). Catalysed by hypoxanthine phosphoribosyltransferase: OXB_1041; xanthine phosphoribosyltransferase: OXB_2274.
- Xanthine <=> Xanthosine 5'-phosphate. Xanthosine 5'-phosphate + Diphosphate <=> Xanthine + 5-Phospho-alpha-D-ribose 1-diphosphate (R02142, EC 2.4.2.22, 2.4.2.8). Catalysed by hypoxanthine phosphoribosyltransferase: OXB_1041; xanthine phosphoribosyltransferase: OXB_2274.
- Xanthosine <=> Xanthine. Xanthosine + Orthophosphate <=> Xanthine + alpha-D-Ribose 1-phosphate (R02297, EC 2.4.2.1). Catalysed by purine-nucleoside phosphorylase: OXB_2531.
- dGTP <=> dGMP. dGTP + H2O <=> dGMP + Diphosphate (R01855, EC 3.6.1.-). Catalysed by XTP/dITP diphosphohydrolase: OXB_3191.
- Deoxyguanosine <=> dGMP. ATP + Deoxyguanosine <=> ADP + dGMP (R01967, EC 2.7.1.113). Catalysed by deoxyguanosine kinase: OXB_0987.
- Deoxyguanosine <=> Guanine. Deoxyguanosine + Orthophosphate <=> Guanine + 2-Deoxy-D-ribose 1-phosphate (R01969, EC 2.4.2.1). Catalysed by purine-nucleoside phosphorylase: OXB_2531.
- Dihydrofolate <=> Folate. Dihydrofolate + NAD+ <=> Folate + NADH + H+ (R02235, EC 1.5.1.3). Catalysed by dihydrofolate reductase: OXB_2524.
- Folate <=> Tetrahydrofolate. Tetrahydrofolate + 2 NAD+ <=> Folate + 2 NADH + 2 H+ (R00937, EC 1.5.1.3). Catalysed by dihydrofolate reductase: OXB_2524.
